N-Glycan biosynthesis in Coprococcus catus GD/7
Subsystem of Path2Models BMID000000142522, a genome-scale metabolic model of Coprococcus catus GD/7. It holds 1 reaction and 1 gene.
The model assigns no subsystems; reactions are grouped by the KEGG pathway of their KEGG reaction, so a group may be only a fragment of its pathway. Arrows are two-way because the pipeline did not curate directions.

1. GDPmannose:dolichyl-phosphate O-beta-D-mannosyltransferase (MNXR59218_i), EC 2.4.1.83
   H(+) + GDP-alpha-D-mannose + Dolichyl phosphate <-> Dolichyl phosphate D-mannose + GDP(2-)  (intracellular)
   Genes: CC1_07320